Methionine and cysteine metabolism in Bacteroides nordii CL02T12C05
Subsystem of AGORA 1.03 Bacteroides nordii CL02T12C05, a genome-scale metabolic model of Bacteroides nordii CL02T12C05. It holds 20 reactions and 15 genes.

- S-Adenosyl-L-homocysteine + H2O <-> Adenosine + L-homocysteine in the cytosol. Adenosylhomocysteinase, encoded by g.28918.CDS.4400.
- O-Acetyl-L-homoserine + Reduced thioredoxin + thiosulfate(2-) <-> acetate + H+ + L-homocysteine + Sulfite + Oxidized thioredoxin in the cytosol. O-Acetyl-L-homoserine acetate-lyase, encoded by 997884.3.peg.3881 or 997884.3.peg.3912.
- O-Acetyl-L-serine + Reduced thioredoxin + thiosulfate(2-) <-> acetate + L-cysteine + H+ + Sulfite + Oxidized thioredoxin in the cytosol. cysteine synthase (Thiosulfate), encoded by 997884.3.peg.232 or 997884.3.peg.3004.
- O-Acetyl-L-homoserine + L-cysteine -> acetate + L-cystathionine + H+ in the cytosol. O-Acetyl-L-homoserine succinate-lyase (adding cysteine) (EC 2.5.1.48), no gene assigned.
- L-cystathionine + H2O -> 2-Oxobutanoate + L-cysteine + Ammonium in the cytosol. Cystathionine G-Lyase (EC 4.4.1.1), no gene assigned.
- L-cysteine + O-Succinyl-L-homoserine -> L-cystathionine + H+ + Succinate in the cytosol. O-succinylhomoserine lyase (L-cysteine) (EC 2.5.1.48), no gene assigned.
- L-cystathionine + H2O -> L-homocysteine + Ammonium + pyruvate in the cytosol. cystathionine b-lyase (EC 4.4.1.8), encoded by 997884.3.peg.3882.
- L-homocysteine + L-serine -> L-cystathionine + H2O in the cytosol. Cystathionine Beta-Synthase (EC 4.2.1.22), no gene assigned.
- 5-Methyltetrahydrofolate + L-homocysteine -> H+ + L-methionine + 5,6,7,8-Tetrahydrofolate in the cytosol. Methionine Synthase (EC 2.1.1.13), encoded by 997884.3.peg.1832 or 997884.3.peg.1922.
- ATP + H2O + L-methionine -> S-Adenosyl-L-methionine + phosphate + Diphosphate in the cytosol. Methionine Adenosyltransferase (EC 2.5.1.6), encoded by g.28918.CDS.485.
- S-Adenosyl-L-homocysteine + H2O <-> Adenine + S-Ribosyl-L-homocysteine in the cytosol. S-adenosylhomocysteine nucleosidase reversible (EC 3.2.2.9), encoded by g.28918.CDS.1532 and g.28918.CDS.1532.
- H2O + S-Ribosyl-L-homocysteine -> L-homocysteine + D-ribose in the cytosol. ribosylhomocysteinase, no gene assigned.
- S-Ribosyl-L-homocysteine -> 4,5-dihydroxy-2,3-pentanedione + L-homocysteine in the cytosol. S-ribosylhomocysteine cleavage enzyme (EC 4.4.1.21), no gene assigned.
- O-Acetyl-L-homoserine + Hydrogen sulfide -> acetate + H+ + L-homocysteine in the cytosol. O-acetylhomoserine (thiol)-lyase (EC 2.5.1.49), encoded by 997884.3.peg.3881 or 997884.3.peg.3912.
- L-homoserine + Succinyl-CoA -> CoA + O-Succinyl-L-homoserine in the cytosol. homoserine O-succinyltransferase (EC 2.3.1.46), encoded by 997884.3.peg.930.
- Hydrogen sulfide + O-Succinyl-L-homoserine -> H+ + L-homocysteine + Succinate in the cytosol. O-succinylhomoserine lyase (H2S), irreversible (EC 2.5.1.-, 2.5.1.48), no gene assigned.
- hydrogen cyanide + 3-mercaptopyruvate -> H+ + pyruvate + thiocyanate in the cytosol. 3-Mercaptopyruvate Sulfurtransferase (EC 2.8.1.2), encoded by g.28918.CDS.3087.
- Acetyl-CoA + L-serine -> O-Acetyl-L-serine + CoA in the cytosol. Serine acetyltransferase (EC 2.3.1.30), encoded by 997884.3.peg.2142 or 997884.3.peg.406.
- O-Acetyl-L-serine + Hydrogen sulfide -> acetate + L-cysteine + H+ in the cytosol. cysteine synthase (EC 2.5.1.47, 2.5.1.65), encoded by 997884.3.peg.232 or 997884.3.peg.3004.
- L-serine -> Ammonium + pyruvate in the cytosol. L-Serine Ammonia-Lyase Ec:4.3.1.17, encoded by g.28918.CDS.1459.